Nitrotoluene degradation in Haloquadratum walsbyi (strain DSM 16854 / JCM 12705 / C23)
Subsystem of Path2Models BMID000000142092, a genome-scale metabolic model of Haloquadratum walsbyi (strain DSM 16854 / JCM 12705 / C23). It holds 1 reaction and 4 genes.
The model assigns no subsystems; reactions are grouped by the KEGG pathway of their KEGG reaction, so a group may be only a fragment of its pathway. Arrows are two-way because the pipeline did not curate directions.

reaction | equation | compartment | EC | gene rule | PMID
MNXR17778_i: R08034 | 2,4-Diamino-6-nitrotoluene ⇌ 2,4-Diamino-6-hydroxylaminotoluene | intracellular | 1.12.7.2, 1.12.99.6, 1.2.7.1, 1.2.7.4, 1.2.99.2, 2.1.1.245 | HQRW_RS05125 or HQRW_RS05130 or HQRW_RS05585 or HQRW_RS05595 | -

Genes: HQRW_RS05125, HQRW_RS05130, HQRW_RS05585, HQRW_RS05595